One subsystem of AGORA2 Escherichia coli P0305260 12, a genome-scale metabolic model of Escherichia coli P0305260 12, version 2.01: 3 reactions and 1 gene.

reaction | equation | compartment | EC | gene rule | PMID
Myo-Inositol 1-Phosphatase | H2O + 1D-myo-inositol 1-phosphate(2-) => myo-inositol + phosphate | cytosol | 3.1.3.25 | ECP030526012_RS13970 | -
Myo-Inositol 3-Phosphatase | H2O + 1D-myo-inositol 3-phosphate(2-) => myo-inositol + phosphate | cytosol | 3.1.3.25 | ECP030526012_RS13970 | -
Myo-Inositol 4-Phosphatase | H2O + 1D-myo-inositol 4-phosphate(2-) => myo-inositol + phosphate | cytosol | 3.1.3.25 | ECP030526012_RS13970 | -

Subsystem: Inositol phosphate metabolism